# Metabolic pathways - Bacillus paramobilis (part 1 of 4)
KEGG pathway bpam01100
Organism: Bacillus paramobilis (Prokaryotes > Bacteria > Bacilli > Bacillus)
The steps and any description are KEGG's general ones. This genome's genes are matched to them by orthology.
Only part of this genome's gene assignments is listed here.
Class: Pathway map

## Fatty acid biosynthesis, elongation (module M00083, complete in this genome)
1. Acetyl-[acyl-carrier protein] + Malonyl-[acyl-carrier protein] <=> Acetoacetyl-[acp]. Acetyl-[acyl-carrier protein] + Malonyl-[acyl-carrier protein] <=> Acetoacetyl-[acp] + CO2 + Acyl-carrier protein (R04355, EC 2.3.1.179). Catalysed by 3-oxoacyl-[acyl-carrier-protein] synthase II: fabF (AABL52_20965).
2. Acetoacetyl-[acp] <=> (3R)-3-Hydroxybutanoyl-[acyl-carrier protein]. (3R)-3-Hydroxybutanoyl-[acyl-carrier protein] + NADP+ <=> Acetoacetyl-[acp] + NADPH + H+ (R04533, EC 1.1.1.100). Catalysed by 3-oxoacyl-[acyl-carrier protein] reductase: AABL52_10840.
3. (3R)-3-Hydroxybutanoyl-[acyl-carrier protein] <=> But-2-enoyl-[acyl-carrier protein]. Reaction R04428.
4. But-2-enoyl-[acyl-carrier protein] <=> Butyryl-[acp]. Butyryl-[acp] + NAD+ <=> But-2-enoyl-[acyl-carrier protein] + NADH + H+ (R04429, EC 1.3.1.9). Catalysed by enoyl-[acyl-carrier protein] reductase I: fabI (AABL52_20755). Alternatively: Butyryl-[acp] + NADP+ <=> But-2-enoyl-[acyl-carrier protein] + NADPH + H+ (R04430, EC 1.3.1.10). Catalysed by enoyl-[acyl-carrier protein] reductase I: fabI.
5. Butyryl-[acp] + Malonyl-[acyl-carrier protein] <=> 3-Oxohexanoyl-[acp]. Butyryl-[acp] + Malonyl-[acyl-carrier protein] <=> 3-Oxohexanoyl-[acp] + CO2 + Acyl-carrier protein (R04952, EC 2.3.1.179). Catalysed by 3-oxoacyl-[acyl-carrier-protein] synthase II: fabF.
6. 3-Oxohexanoyl-[acp] <=> (3R)-3-Hydroxyhexanoyl-[acyl-carrier protein]. (3R)-3-Hydroxyhexanoyl-[acyl-carrier protein] + NADP+ <=> 3-Oxohexanoyl-[acp] + NADPH + H+ (R04953, EC 1.1.1.100). Catalysed by 3-oxoacyl-[acyl-carrier protein] reductase: AABL52_10840.
7. (3R)-3-Hydroxyhexanoyl-[acyl-carrier protein] <=> trans-Hex-2-enoyl-[acp]. Reaction R04954.
8. trans-Hex-2-enoyl-[acp] <=> Hexanoyl-[acp]. Hexanoyl-[acp] + NAD+ <=> trans-Hex-2-enoyl-[acp] + NADH + H+ (R04955, EC 1.3.1.9). Catalysed by enoyl-[acyl-carrier protein] reductase I: fabI. Alternatively: Hexanoyl-[acp] + NADP+ <=> trans-Hex-2-enoyl-[acp] + NADPH + H+ (R04956, EC 1.3.1.10). Catalysed by enoyl-[acyl-carrier protein] reductase I: fabI.
9. Hexanoyl-[acp] + Malonyl-[acyl-carrier protein] <=> 3-Oxooctanoyl-[acp]. Hexanoyl-[acp] + Malonyl-[acyl-carrier protein] <=> 3-Oxooctanoyl-[acp] + CO2 + Acyl-carrier protein (R04957, EC 2.3.1.179). Catalysed by 3-oxoacyl-[acyl-carrier-protein] synthase II: fabF.
10. 3-Oxooctanoyl-[acp] <=> (3R)-3-Hydroxyoctanoyl-[acyl-carrier protein]. (3R)-3-Hydroxyoctanoyl-[acyl-carrier protein] + NADP+ <=> 3-Oxooctanoyl-[acp] + NADPH + H+ (R04536, EC 1.1.1.100). Catalysed by 3-oxoacyl-[acyl-carrier protein] reductase: AABL52_10840.
11. (3R)-3-Hydroxyoctanoyl-[acyl-carrier protein] <=> trans-Oct-2-enoyl-[acp]. Reaction R04537.
12. trans-Oct-2-enoyl-[acp] <=> Octanoyl-[acp]. Octanoyl-[acp] + NAD+ <=> trans-Oct-2-enoyl-[acp] + NADH + H+ (R04958, EC 1.3.1.9). Catalysed by enoyl-[acyl-carrier protein] reductase I: fabI. Alternatively: Octanoyl-[acp] + NADP+ <=> trans-Oct-2-enoyl-[acp] + NADPH + H+ (R04959, EC 1.3.1.10). Catalysed by enoyl-[acyl-carrier protein] reductase I: fabI.
13. Octanoyl-[acp] + Malonyl-[acyl-carrier protein] <=> 3-Oxodecanoyl-[acp]. Octanoyl-[acp] + Malonyl-[acyl-carrier protein] <=> 3-Oxodecanoyl-[acp] + CO2 + Acyl-carrier protein (R04960, EC 2.3.1.179). Catalysed by 3-oxoacyl-[acyl-carrier-protein] synthase II: fabF.
14. 3-Oxodecanoyl-[acp] <=> (3R)-3-Hydroxydecanoyl-[acyl-carrier protein]. (3R)-3-Hydroxydecanoyl-[acyl-carrier protein] + NADP+ <=> 3-Oxodecanoyl-[acp] + NADPH (R04534, EC 1.1.1.100). Catalysed by 3-oxoacyl-[acyl-carrier protein] reductase: AABL52_10840.
15. (3R)-3-Hydroxydecanoyl-[acyl-carrier protein] <=> trans-Dec-2-enoyl-[acp]. Reaction R04535.
16. trans-Dec-2-enoyl-[acp] <=> Decanoyl-[acp]. Decanoyl-[acp] + NAD+ <=> trans-Dec-2-enoyl-[acp] + NADH + H+ (R04961, EC 1.3.1.9). Catalysed by enoyl-[acyl-carrier protein] reductase I: fabI. Alternatively: Decanoyl-[acp] + NADP+ <=> trans-Dec-2-enoyl-[acp] + NADPH + H+ (R04962, EC 1.3.1.10). Catalysed by enoyl-[acyl-carrier protein] reductase I: fabI.
17. Decanoyl-[acp] + Malonyl-[acyl-carrier protein] <=> 3-Oxododecanoyl-[acp]. Decanoyl-[acp] + Malonyl-[acyl-carrier protein] <=> 3-Oxododecanoyl-[acp] + CO2 + Acyl-carrier protein (R04963, EC 2.3.1.179). Catalysed by 3-oxoacyl-[acyl-carrier-protein] synthase II: fabF.
18. 3-Oxododecanoyl-[acp] <=> (3R)-3-Hydroxydodecanoyl-[acyl-carrier protein]. (3R)-3-Hydroxydodecanoyl-[acyl-carrier protein] + NADP+ <=> 3-Oxododecanoyl-[acp] + NADPH + H+ (R04964, EC 1.1.1.100). Catalysed by 3-oxoacyl-[acyl-carrier protein] reductase: AABL52_10840.
19. (3R)-3-Hydroxydodecanoyl-[acyl-carrier protein] <=> trans-Dodec-2-enoyl-[acp]. Reaction R04965.
20. trans-Dodec-2-enoyl-[acp] <=> Dodecanoyl-[acyl-carrier protein]. Dodecanoyl-[acyl-carrier protein] + NAD+ <=> trans-Dodec-2-enoyl-[acp] + NADH + H+ (R04724, EC 1.3.1.9). Catalysed by enoyl-[acyl-carrier protein] reductase I: fabI. Alternatively: Dodecanoyl-[acyl-carrier protein] + NADP+ <=> trans-Dodec-2-enoyl-[acp] + NADPH + H+ (R04725, EC 1.3.1.10). Catalysed by enoyl-[acyl-carrier protein] reductase I: fabI.
21. Dodecanoyl-[acyl-carrier protein] + Malonyl-[acyl-carrier protein] <=> 3-Oxotetradecanoyl-[acp]. Dodecanoyl-[acyl-carrier protein] + Malonyl-[acyl-carrier protein] <=> 3-Oxotetradecanoyl-[acp] + CO2 + Acyl-carrier protein (R04726, EC 2.3.1.179). Catalysed by 3-oxoacyl-[acyl-carrier-protein] synthase II: fabF.
22. 3-Oxotetradecanoyl-[acp] <=> (3R)-3-Hydroxytetradecanoyl-[acyl-carrier protein]. (3R)-3-Hydroxytetradecanoyl-[acyl-carrier protein] + NADP+ <=> 3-Oxotetradecanoyl-[acp] + NADPH + H+ (R04566, EC 1.1.1.100). Catalysed by 3-oxoacyl-[acyl-carrier protein] reductase: AABL52_10840.
23. (3R)-3-Hydroxytetradecanoyl-[acyl-carrier protein] <=> trans-Tetradec-2-enoyl-[acp]. Reaction R04568.
24. trans-Tetradec-2-enoyl-[acp] <=> Tetradecanoyl-[acp]. Tetradecanoyl-[acp] + NAD+ <=> trans-Tetradec-2-enoyl-[acp] + NADH + H+ (R04966, EC 1.3.1.9). Catalysed by enoyl-[acyl-carrier protein] reductase I: fabI. Alternatively: Tetradecanoyl-[acp] + NADP+ <=> trans-Tetradec-2-enoyl-[acp] + NADPH + H+ (R04967, EC 1.3.1.10). Catalysed by enoyl-[acyl-carrier protein] reductase I: fabI.
25. Tetradecanoyl-[acp] + Malonyl-[acyl-carrier protein] <=> 3-Oxohexadecanoyl-[acp]. Tetradecanoyl-[acp] + Malonyl-[acyl-carrier protein] <=> 3-Oxohexadecanoyl-[acp] + CO2 + Acyl-carrier protein (R04968, EC 2.3.1.179). Catalysed by 3-oxoacyl-[acyl-carrier-protein] synthase II: fabF.
26. 3-Oxohexadecanoyl-[acp] <=> (3R)-3-Hydroxypalmitoyl-[acyl-carrier protein]. (3R)-3-Hydroxypalmitoyl-[acyl-carrier protein] + NADP+ <=> 3-Oxohexadecanoyl-[acp] + NADPH + H+ (R04543, EC 1.1.1.100). Catalysed by 3-oxoacyl-[acyl-carrier protein] reductase: AABL52_10840.
27. (3R)-3-Hydroxypalmitoyl-[acyl-carrier protein] <=> trans-Hexadec-2-enoyl-[acp]. Reaction R04544.
28. trans-Hexadec-2-enoyl-[acp] <=> Hexadecanoyl-[acp]. Hexadecanoyl-[acp] + NAD+ <=> trans-Hexadec-2-enoyl-[acp] + NADH + H+ (R04969, EC 1.3.1.9). Catalysed by enoyl-[acyl-carrier protein] reductase I: fabI. Alternatively: Hexadecanoyl-[acp] + NADP+ <=> trans-Hexadec-2-enoyl-[acp] + NADPH + H+ (R04970, EC 1.3.1.10). Catalysed by enoyl-[acyl-carrier protein] reductase I: fabI.

## Valine/isoleucine biosynthesis, pyruvate => valine / 2-oxobutanoate => isoleucine (module M00019, complete in this genome)
1. Pyruvate <=> (S)-2-Acetolactate. (S)-2-Acetolactate + CO2 <=> 2 Pyruvate (R00226, EC 2.2.1.6). Catalysed by acetolactate synthase I/III small subunit: ilvN (AABL52_19875).
2. (S)-2-Acetolactate <=> 3-Hydroxy-3-methyl-2-oxobutanoic acid (R05071, EC 1.1.1.86). Catalysed by ketol-acid reductoisomerase: ilvC (AABL52_17860), ilvC (AABL52_19870).
3. 3-Hydroxy-3-methyl-2-oxobutanoic acid => (R)-2,3-Dihydroxy-3-methylbutanoate. (R)-2,3-Dihydroxy-3-methylbutanoate + NADP+ <=> 3-Hydroxy-3-methyl-2-oxobutanoic acid + NADPH + H+ (R04440, EC 1.1.1.86). Catalysed by ketol-acid reductoisomerase: ilvC.
* Alternative to steps 2-3: (S)-2-Acetolactate => (R)-2,3-Dihydroxy-3-methylbutanoate. (R)-2,3-Dihydroxy-3-methylbutanoate + NADP+ <=> (S)-2-Acetolactate + NADPH + H+ (R04439, EC 1.1.1.86). Catalysed by ketol-acid reductoisomerase: ilvC.
4. (R)-2,3-Dihydroxy-3-methylbutanoate <=> 3-Methyl-2-oxobutanoic acid. (R)-2,3-Dihydroxy-3-methylbutanoate <=> 3-Methyl-2-oxobutanoic acid + H2O (R04441, EC 4.2.1.9). Catalysed by dihydroxy-acid dehydratase: ilvD (AABL52_17855).
5. 3-Methyl-2-oxobutanoic acid <=> L-Valine. L-Valine + 2-Oxoglutarate <=> 3-Methyl-2-oxobutanoic acid + L-Glutamate (R01214, EC 2.6.1.42). Catalysed by branched-chain amino acid aminotransferase: ilvE (AABL52_17875), ilvE (AABL52_19885).
6. New starting compound: 2-Oxobutanoate <=> (S)-2-Aceto-2-hydroxybutanoate. Pyruvate + 2-Oxobutanoate <=> (S)-2-Aceto-2-hydroxybutanoate + CO2 (R08648, EC 2.2.1.6). Catalysed by acetolactate synthase I/III small subunit: ilvN.
7. (S)-2-Aceto-2-hydroxybutanoate <=> (R)-3-Hydroxy-3-methyl-2-oxopentanoate (R05069, EC 1.1.1.86). Catalysed by ketol-acid reductoisomerase: ilvC.
8. (R)-3-Hydroxy-3-methyl-2-oxopentanoate => (R)-2,3-Dihydroxy-3-methylpentanoate. (R)-2,3-Dihydroxy-3-methylpentanoate + NADP+ <=> (R)-3-Hydroxy-3-methyl-2-oxopentanoate + NADPH + H+ (R05068, EC 1.1.1.86). Catalysed by ketol-acid reductoisomerase: ilvC.
9. (R)-2,3-Dihydroxy-3-methylpentanoate <=> (S)-3-Methyl-2-oxopentanoic acid. (R)-2,3-Dihydroxy-3-methylpentanoate <=> (S)-3-Methyl-2-oxopentanoic acid + H2O (R05070, EC 4.2.1.9). Catalysed by dihydroxy-acid dehydratase: ilvD.
10. (S)-3-Methyl-2-oxopentanoic acid <=> L-Isoleucine. L-Isoleucine + 2-Oxoglutarate <=> (S)-3-Methyl-2-oxopentanoic acid + L-Glutamate (R02199, EC 2.6.1.42). Catalysed by branched-chain amino acid aminotransferase: ilvE.

## De novo purine biosynthesis, PRPP + glutamine => IMP (module M00048, complete in this genome)
1. 5-Phospho-alpha-D-ribose 1-diphosphate + L-Glutamine <=> 5-Phosphoribosylamine. 5-Phosphoribosylamine + Diphosphate + L-Glutamate <=> L-Glutamine + 5-Phospho-alpha-D-ribose 1-diphosphate + H2O (R01072, EC 2.4.2.14). Catalysed by amidophosphoribosyltransferase: purF (AABL52_25345).
2. 5-Phosphoribosylamine <=> 5'-Phosphoribosylglycinamide. Reaction R04144.
3. 5'-Phosphoribosylglycinamide <=> 5'-Phosphoribosyl-N-formylglycinamide. 10-Formyltetrahydrofolate + 5'-Phosphoribosylglycinamide <=> Tetrahydrofolate + 5'-Phosphoribosyl-N-formylglycinamide (R04325, EC 2.1.2.2). Catalysed by phosphoribosylglycinamide formyltransferase 1: purN (AABL52_25335).
4. 5'-Phosphoribosyl-N-formylglycinamide <=> 2-(Formamido)-N1-(5'-phosphoribosyl)acetamidine. ATP + 5'-Phosphoribosyl-N-formylglycinamide + L-Glutamine + H2O <=> ADP + Orthophosphate + 2-(Formamido)-N1-(5'-phosphoribosyl)acetamidine + L-Glutamate (R04463, EC 6.3.5.3). Catalysed by phosphoribosylformylglycinamidine synthase subunit PurS: purS (AABL52_25360); phosphoribosylformylglycinamidine synthase subunit PurQ / glutaminase: purQ (AABL52_25355); phosphoribosylformylglycinamidine synthase subunit PurL: purL (AABL52_25350).
5. 2-(Formamido)-N1-(5'-phosphoribosyl)acetamidine <=> Aminoimidazole ribotide. ATP + 2-(Formamido)-N1-(5'-phosphoribosyl)acetamidine <=> ADP + Orthophosphate + Aminoimidazole ribotide (R04208, EC 6.3.3.1). Catalysed by phosphoribosylformylglycinamidine cyclo-ligase: purM (AABL52_25340).
6. Aminoimidazole ribotide <=> 5-Carboxyamino-1-(5-phospho-D-ribosyl)imidazole. ATP + Aminoimidazole ribotide + HCO3- <=> ADP + Orthophosphate + 5-Carboxyamino-1-(5-phospho-D-ribosyl)imidazole (R07404, EC 6.3.4.18). Catalysed by 5-(carboxyamino)imidazole ribonucleotide synthase: purK (AABL52_25375).
7. 5-Carboxyamino-1-(5-phospho-D-ribosyl)imidazole <=> 1-(5-Phospho-D-ribosyl)-5-amino-4-imidazolecarboxylate. Reaction R07405.
8. 1-(5-Phospho-D-ribosyl)-5-amino-4-imidazolecarboxylate <=> 1-(5'-Phosphoribosyl)-5-amino-4-(N-succinocarboxamide)-imidazole. ATP + 1-(5-Phospho-D-ribosyl)-5-amino-4-imidazolecarboxylate + L-Aspartate <=> ADP + Orthophosphate + 1-(5'-Phosphoribosyl)-5-amino-4-(N-succinocarboxamide)-imidazole (R04591, EC 6.3.2.6). Catalysed by phosphoribosylaminoimidazole-succinocarboxamide synthase: purC (AABL52_25365).
9. 1-(5'-Phosphoribosyl)-5-amino-4-(N-succinocarboxamide)-imidazole <=> 1-(5'-Phosphoribosyl)-5-amino-4-imidazolecarboxamide. 1-(5'-Phosphoribosyl)-5-amino-4-(N-succinocarboxamide)-imidazole <=> Fumarate + 1-(5'-Phosphoribosyl)-5-amino-4-imidazolecarboxamide (R04559, EC 4.3.2.2). Catalysed by adenylosuccinate lyase: purB (AABL52_25370).
10. 1-(5'-Phosphoribosyl)-5-amino-4-imidazolecarboxamide <=> 1-(5'-Phosphoribosyl)-5-formamido-4-imidazolecarboxamide. 10-Formyltetrahydrofolate + 1-(5'-Phosphoribosyl)-5-amino-4-imidazolecarboxamide <=> Tetrahydrofolate + 1-(5'-Phosphoribosyl)-5-formamido-4-imidazolecarboxamide (R04560, EC 2.1.2.3). Catalysed by phosphoribosylaminoimidazolecarboxamide formyltransferase / IMP cyclohydrolase: purH (AABL52_25330).
11. 1-(5'-Phosphoribosyl)-5-formamido-4-imidazolecarboxamide <=> IMP. IMP + H2O <=> 1-(5'-Phosphoribosyl)-5-formamido-4-imidazolecarboxamide (R01127, EC 3.5.4.10). Catalysed by phosphoribosylaminoimidazolecarboxamide formyltransferase / IMP cyclohydrolase: purH.

## PreQ1 biosynthesis, GTP => 7-Aminomethyl-7-deazaguanine (module M00988, complete in this genome)
1. GTP <=> Formamidopyrimidine nucleoside triphosphate. GTP + H2O <=> Formamidopyrimidine nucleoside triphosphate (R00428, EC 3.5.4.16). Catalysed by GTP cyclohydrolase IA: folE (AABL52_19315).
2. Formamidopyrimidine nucleoside triphosphate <=> 2,5-Diaminopyrimidine nucleoside triphosphate. Formamidopyrimidine nucleoside triphosphate + H2O <=> 2,5-Diaminopyrimidine nucleoside triphosphate + Formate (R05046, EC 3.5.4.16). Catalysed by GTP cyclohydrolase IA: folE.
3. 2,5-Diaminopyrimidine nucleoside triphosphate <=> 2,5-Diamino-6-(5'-triphosphoryl-3',4'-trihydroxy-2'-oxopentyl)-amino-4-oxopyrimidine (R05048, EC 3.5.4.16). Catalysed by GTP cyclohydrolase IA: folE.
4. 2,5-Diamino-6-(5'-triphosphoryl-3',4'-trihydroxy-2'-oxopentyl)-amino-4-oxopyrimidine <=> 7,8-Dihydroneopterin 3'-triphosphate. 7,8-Dihydroneopterin 3'-triphosphate + H2O <=> 2,5-Diamino-6-(5'-triphosphoryl-3',4'-trihydroxy-2'-oxopentyl)-amino-4-oxopyrimidine (R04639, EC 3.5.4.16). Catalysed by GTP cyclohydrolase IA: folE.
5. 7,8-Dihydroneopterin 3'-triphosphate <=> 6-Carboxy-5,6,7,8-tetrahydropterin. 7,8-Dihydroneopterin 3'-triphosphate + H2O <=> 6-Carboxy-5,6,7,8-tetrahydropterin + Acetaldehyde + Triphosphate (R09959, EC 4.1.2.50). Catalysed by 6-pyruvoyltetrahydropterin/6-carboxytetrahydropterin synthase: queD (AABL52_20165).
6. 6-Carboxy-5,6,7,8-tetrahydropterin <=> 7-Carboxy-7-carbaguanine. 6-Carboxy-5,6,7,8-tetrahydropterin <=> 7-Carboxy-7-carbaguanine + Ammonia (R10002, EC 4.3.99.3). Catalysed by 7-carboxy-7-deazaguanine synthase: queE (AABL52_20160).
7. 7-Carboxy-7-carbaguanine <=> 7-Cyano-7-carbaguanine. 2 ATP + Ammonia + 7-Carboxy-7-carbaguanine <=> 2 AMP + 2 Diphosphate + 7-Cyano-7-carbaguanine (R09978, EC 6.3.4.20). Catalysed by 7-cyano-7-deazaguanine synthase: queC (AABL52_20170).
8. 7-Cyano-7-carbaguanine <=> 7-Aminomethyl-7-carbaguanine. 7-Aminomethyl-7-carbaguanine + 2 NADP+ <=> 7-Cyano-7-carbaguanine + 2 NADPH + 2 H+ (R07605, EC 1.7.1.13). Catalysed by 7-cyano-7-deazaguanine reductase: queF (AABL52_20155).

## Histidine biosynthesis, PRPP => histidine (module M00026, complete in this genome)
1. 5-Phospho-alpha-D-ribose 1-diphosphate <=> 1-(5-Phospho-D-ribosyl)-ATP. 1-(5-Phospho-D-ribosyl)-ATP + Diphosphate <=> ATP + 5-Phospho-alpha-D-ribose 1-diphosphate (R01071, EC 2.4.2.17). Catalysed by ATP phosphoribosyltransferase: hisG (AABL52_19840); ATP phosphoribosyltransferase regulatory subunit: hisZ (AABL52_19845).
2. 1-(5-Phospho-D-ribosyl)-ATP <=> Phosphoribosyl-AMP. 1-(5-Phospho-D-ribosyl)-ATP + H2O <=> Phosphoribosyl-AMP + Diphosphate (R04035, EC 3.6.1.31). Catalysed by phosphoribosyl-ATP pyrophosphohydrolase: hisI (AABL52_19805).
3. Phosphoribosyl-AMP <=> 5-(5-Phospho-D-ribosylaminoformimino)-1-(5-phosphoribosyl)-imidazole-4-carboxamide. Phosphoribosyl-AMP + H2O <=> 5-(5-Phospho-D-ribosylaminoformimino)-1-(5-phosphoribosyl)-imidazole-4-carboxamide (R04037, EC 3.5.4.19). Catalysed by phosphoribosyl-AMP cyclohydrolase: hisI (AABL52_19810).
4. 5-(5-Phospho-D-ribosylaminoformimino)-1-(5-phosphoribosyl)-imidazole-4-carboxamide <=> N-(5'-Phospho-D-1'-ribulosylformimino)-5-amino-1-(5''-phospho-D-ribosyl)-4-imidazolecarboxamide. Reaction R04640.
5. N-(5'-Phospho-D-1'-ribulosylformimino)-5-amino-1-(5''-phospho-D-ribosyl)-4-imidazolecarboxamide <=> D-erythro-1-(Imidazol-4-yl)glycerol 3-phosphate. N-(5'-Phospho-D-1'-ribulosylformimino)-5-amino-1-(5''-phospho-D-ribosyl)-4-imidazolecarboxamide + L-Glutamine <=> D-erythro-1-(Imidazol-4-yl)glycerol 3-phosphate + 1-(5'-Phosphoribosyl)-5-amino-4-imidazolecarboxamide + L-Glutamate (R04558, EC 4.3.2.10). Catalysed by imidazole glycerol-phosphate synthase subunit HisF: hisF (AABL52_19815); imidazole glycerol-phosphate synthase subunit HisH: hisH (AABL52_19825).
6. D-erythro-1-(Imidazol-4-yl)glycerol 3-phosphate <=> 3-(Imidazol-4-yl)-2-oxopropyl phosphate. Reaction R03457.
7. 3-(Imidazol-4-yl)-2-oxopropyl phosphate <=> L-Histidinol phosphate. L-Histidinol phosphate + 2-Oxoglutarate <=> 3-(Imidazol-4-yl)-2-oxopropyl phosphate + L-Glutamate (R03243, EC 2.6.1.9). Catalysed by histidinol-phosphate aminotransferase: hisC (AABL52_12655), hisC (AABL52_19280).
8. L-Histidinol phosphate <=> L-Histidinol. Reaction R03013.
9. L-Histidinol <=> L-Histidinal. L-Histidinol + NAD+ <=> L-Histidinal + NADH + H+ (R03012, EC 1.1.1.23). Catalysed by histidinol dehydrogenase: hisD (AABL52_19835).
10. L-Histidinal <=> L-Histidine. L-Histidinal + H2O + NAD+ <=> L-Histidine + NADH + H+ (R01163, EC 1.1.1.23). Catalysed by histidinol dehydrogenase: hisD.

## Gluconeogenesis, oxaloacetate => fructose-6P (module M00003, complete in this genome)
1. Oxaloacetate <=> Phosphoenolpyruvate. ATP + Oxaloacetate <=> ADP + Phosphoenolpyruvate + CO2 (R00341, EC 4.1.1.49). Catalysed by phosphoenolpyruvate carboxykinase (ATP): pckA (AABL52_03655).
2. Phosphoenolpyruvate <=> 2-Phospho-D-glycerate. 2-Phospho-D-glycerate <=> Phosphoenolpyruvate + H2O (R00658, EC 4.2.1.11). Catalysed by enolase 1/2/3: eno (AABL52_01905).
3. 2-Phospho-D-glycerate <=> 3-Phospho-D-glycerate (R01518, EC 5.4.2.12). Catalysed by 2,3-bisphosphoglycerate-independent phosphoglycerate mutase: gpmI (AABL52_01900).
4. 3-Phospho-D-glycerate <=> 3-Phospho-D-glyceroyl phosphate. Reaction R01512.
5. 3-Phospho-D-glyceroyl phosphate <=> D-Glyceraldehyde 3-phosphate. D-Glyceraldehyde 3-phosphate + Orthophosphate + NAD+ <=> 3-Phospho-D-glyceroyl phosphate + NADH + H+ (R01061, EC 1.2.1.12, 1.2.1.59). Catalysed by glyceraldehyde 3-phosphate dehydrogenase (phosphorylating): gap (AABL52_01885); glyceraldehyde-3-phosphate dehydrogenase (NAD(P)+) (phosphorylating): AABL52_04620. Alternatively: D-Glyceraldehyde 3-phosphate + Orthophosphate + NADP+ <=> 3-Phospho-D-glyceroyl phosphate + NADPH + H+ (R01063, EC 1.2.1.59). Catalysed by glyceraldehyde-3-phosphate dehydrogenase (NAD(P)+) (phosphorylating): AABL52_04620.
6. D-Glyceraldehyde 3-phosphate <=> Glycerone phosphate (R01015, EC 5.3.1.1). Catalysed by triosephosphate isomerase (TIM): tpiA (AABL52_01895).
7. Glycerone phosphate + D-Glyceraldehyde 3-phosphate <=> D-Fructose 1,6-bisphosphate. Reaction R01068.
8. D-Fructose 1,6-bisphosphate <=> D-Fructose 6-phosphate. D-Fructose 1,6-bisphosphate + H2O <=> D-Fructose 6-phosphate + Orthophosphate (R00762, EC 3.1.3.11). Catalysed by fructose-1,6-bisphosphatase II: glpX (AABL52_00865), glpX (AABL52_02630).

## Pimeloyl-ACP biosynthesis, BioC-BioH pathway, malonyl-ACP => pimeloyl-ACP (module M00572, complete in this genome)
1. Malonyl-[acyl-carrier protein] <=> Malonyl-[acp] methyl ester. S-Adenosyl-L-methionine + Malonyl-[acyl-carrier protein] <=> S-Adenosyl-L-homocysteine + Malonyl-[acp] methyl ester (R09543, EC 2.1.1.197). Catalysed by malonyl-CoA O-methyltransferase: bioC (AABL52_06865).
2. Malonyl-[acp] methyl ester <=> 3-Ketoglutaryl-[acp] methyl ester. Malonyl-[acp] methyl ester + Malonyl-[acyl-carrier protein] <=> 3-Ketoglutaryl-[acp] methyl ester + CO2 + Acyl-carrier protein (R10115, EC 2.3.1.179). Catalysed by 3-oxoacyl-[acyl-carrier-protein] synthase II: fabF.
3. 3-Ketoglutaryl-[acp] methyl ester <=> 3-Hydroxyglutaryl-[acp] methyl ester. 3-Ketoglutaryl-[acp] methyl ester + NADPH + H+ <=> 3-Hydroxyglutaryl-[acp] methyl ester + NADP+ (R10116, EC 1.1.1.100). Catalysed by 3-oxoacyl-[acyl-carrier protein] reductase: AABL52_10840.
4. 3-Hydroxyglutaryl-[acp] methyl ester <=> Enoylglutaryl-[acp] methyl ester. Reaction R10117.
5. Enoylglutaryl-[acp] methyl ester <=> Glutaryl-[acp] methyl ester. Enoylglutaryl-[acp] methyl ester + NADPH + H+ <=> Glutaryl-[acp] methyl ester + NADP+ (R10118, EC 1.3.1.10). Catalysed by enoyl-[acyl-carrier protein] reductase I: fabI.
6. Glutaryl-[acp] methyl ester <=> 3-Ketopimeloyl-[acp] methyl ester. Glutaryl-[acp] methyl ester + Malonyl-[acyl-carrier protein] <=> 3-Ketopimeloyl-[acp] methyl ester + CO2 + Acyl-carrier protein (R10119, EC 2.3.1.179). Catalysed by 3-oxoacyl-[acyl-carrier-protein] synthase II: fabF.
7. 3-Ketopimeloyl-[acp] methyl ester <=> 3-Hydroxypimeloyl-[acp] methyl ester. 3-Ketopimeloyl-[acp] methyl ester + NADPH + H+ <=> 3-Hydroxypimeloyl-[acp] methyl ester + NADP+ (R10120, EC 1.1.1.100). Catalysed by 3-oxoacyl-[acyl-carrier protein] reductase: AABL52_10840.
8. 3-Hydroxypimeloyl-[acp] methyl ester <=> Enoylpimeloyl-[acp] methyl ester. Reaction R10121.
9. Enoylpimeloyl-[acp] methyl ester <=> Pimeloyl-[acyl-carrier protein] methyl ester. Enoylpimeloyl-[acp] methyl ester + NADPH + H+ <=> Pimeloyl-[acyl-carrier protein] methyl ester + NADP+ (R10122, EC 1.3.1.10). Catalysed by enoyl-[acyl-carrier protein] reductase I: fabI.
10. Pimeloyl-[acyl-carrier protein] methyl ester <=> Pimeloyl-[acyl-carrier protein]. Reaction R09725.

## Citrate cycle, second carbon oxidation, 2-oxoglutarate => oxaloacetate (module M00011, complete in this genome)
1. 2-Oxoglutarate + Enzyme N6-(lipoyl)lysine => [Dihydrolipoyllysine-residue succinyltransferase] S-succinyldihydrolipoyllysine. 2-Oxoglutarate + Thiamin diphosphate <=> 3-Carboxy-1-hydroxypropyl-ThPP + CO2 (R00621, EC 1.2.4.2). Catalysed by 2-oxoglutarate dehydrogenase E1 component: odhA (AABL52_20560). Then: 3-Carboxy-1-hydroxypropyl-ThPP + Enzyme N6-(lipoyl)lysine <=> [Dihydrolipoyllysine-residue succinyltransferase] S-succinyldihydrolipoyllysine + Thiamin diphosphate (R03316, EC 1.2.4.2). Catalysed by 2-oxoglutarate dehydrogenase E1 component: odhA. Alternatively: 2-Oxoglutarate + Enzyme N6-(lipoyl)lysine <=> [Dihydrolipoyllysine-residue succinyltransferase] S-succinyldihydrolipoyllysine + CO2 (R01700, EC 1.2.4.2). Catalysed by 2-oxoglutarate dehydrogenase E1 component: odhA.
2. [Dihydrolipoyllysine-residue succinyltransferase] S-succinyldihydrolipoyllysine => Succinyl-CoA + Enzyme N6-(dihydrolipoyl)lysine. Succinyl-CoA + Enzyme N6-(dihydrolipoyl)lysine <=> CoA + [Dihydrolipoyllysine-residue succinyltransferase] S-succinyldihydrolipoyllysine (R02570, EC 2.3.1.61). Catalysed by 2-oxoglutarate dehydrogenase E2 component (dihydrolipoamide succinyltransferase): odhB (AABL52_20565).
3. Enzyme N6-(dihydrolipoyl)lysine <=> Enzyme N6-(lipoyl)lysine. Enzyme N6-(dihydrolipoyl)lysine + NAD+ <=> Enzyme N6-(lipoyl)lysine + NADH + H+ (R07618, EC 1.8.1.4). Catalysed by dihydrolipoyl dehydrogenase: lpdA (AABL52_06635), lpdA (AABL52_07635), lpdA (AABL52_13545).
* Alternative to steps 1-2: 2-Oxoglutarate <=> Succinyl-CoA. 2 Reduced ferredoxin + Succinyl-CoA + CO2 + 2 H+ <=> 2 Oxidized ferredoxin + 2-Oxoglutarate + CoA (R01197, EC 1.2.7.11, 1.2.7.3). Catalysed by 2-oxoglutarate/2-oxoacid ferredoxin oxidoreductase subunit alpha: AABL52_08630.
4. Succinyl-CoA <=> Succinate. ATP + Succinate + CoA <=> ADP + Orthophosphate + Succinyl-CoA (R00405, EC 6.2.1.5). Catalysed by succinyl-CoA synthetase alpha subunit: sucD (AABL52_08325); succinyl-CoA synthetase beta subunit: sucC (AABL52_08320).
5. Succinate <=> Fumarate. Quinone + Succinate <=> Hydroquinone + Fumarate (R02164, EC 1.3.5.1). Catalysed by succinate dehydrogenase flavoprotein subunit: sdhA (AABL52_04940); succinate dehydrogenase iron-sulfur subunit: sdhB (AABL52_04945).
6. Fumarate <=> (S)-Malate. (S)-Malate <=> Fumarate + H2O (R01082, EC 4.2.1.2). Catalysed by fumarate hydratase, class I: fumA (AABL52_24670); fumarate hydratase, class II: fumC (AABL52_18285).
7. (S)-Malate <=> Oxaloacetate. (S)-Malate + NAD+ <=> Oxaloacetate + NADH + H+ (R00342, EC 1.1.1.37). Catalysed by malate dehydrogenase: mdh (AABL52_04575).

## Pyrimidine ribonucleotide biosynthesis, UMP => UDP/UTP,CDP/CTP (module M00052, complete in this genome)
1. UMP <=> UDP. ATP + UMP <=> ADP + UDP (R00158, EC 2.7.4.22). Catalysed by uridylate kinase: pyrH (AABL52_08375), pyrH (AABL52_18160).
2. UDP <=> UTP. ATP + UDP <=> ADP + UTP (R00156, EC 2.7.4.6). Catalysed by nucleoside-diphosphate kinase: ndk (AABL52_19295).
3. UTP <=> CTP. ATP + UTP + Ammonia <=> ADP + Orthophosphate + CTP (R00571, EC 6.3.4.2). Catalysed by CTP synthase: pyrG (AABL52_00840). Alternatively: ATP + UTP + L-Glutamine + H2O <=> ADP + Orthophosphate + CTP + L-Glutamate (R00573, EC 6.3.4.2). Catalysed by CTP synthase: pyrG.
4. CTP <=> CDP. ATP + CDP <=> ADP + CTP (R00570, EC 2.7.4.6). Catalysed by nucleoside-diphosphate kinase: ndk.

## Pentose phosphate pathway, oxidative phase, glucose-6P => ribulose-5P (module M00006, complete in this genome)
1. beta-D-Glucose 6-phosphate <=> D-Glucono-1,5-lactone 6-phosphate. beta-D-Glucose 6-phosphate + NADP+ <=> D-Glucono-1,5-lactone 6-phosphate + NADPH + H+ (R02736, EC 1.1.1.363, 1.1.1.49). Catalysed by glucose-6-phosphate 1-dehydrogenase: zwf (AABL52_10595). Alternatively: beta-D-Glucose 6-phosphate + NAD+ <=> D-Glucono-1,5-lactone 6-phosphate + NADH + H+ (R10907, EC 1.1.1.363). Catalysed by glucose-6-phosphate 1-dehydrogenase: zwf.
2. D-Glucono-1,5-lactone 6-phosphate <=> 6-Phospho-D-gluconate. D-Glucono-1,5-lactone 6-phosphate + H2O <=> 6-Phospho-D-gluconate (R02035, EC 3.1.1.31). Catalysed by 6-phosphogluconolactonase: AABL52_10615.
3. 6-Phospho-D-gluconate <=> D-Ribulose 5-phosphate. 6-Phospho-D-gluconate + NADP+ <=> D-Ribulose 5-phosphate + CO2 + NADPH + H+ (R01528, EC 1.1.1.44). Catalysed by 6-phosphogluconate dehydrogenase: gnd (AABL52_10600), gnd (AABL52_15965). Alternatively: 6-Phospho-D-gluconate + NAD+ <=> D-Ribulose 5-phosphate + CO2 + NADH + H+ (R10221, EC 1.1.1.343). Catalysed by 6-phosphogluconate dehydrogenase: gnd.

## Pantothenate biosynthesis, valine/L-aspartate => pantothenate (module M00119, complete in this genome)
1. L-Valine <=> 3-Methyl-2-oxobutanoic acid. Reaction R01214 (ilvE), as in step 5 of module M00019.
2. 3-Methyl-2-oxobutanoic acid <=> 2-Dehydropantoate. 5,10-Methylenetetrahydrofolate + 3-Methyl-2-oxobutanoic acid + H2O <=> Tetrahydrofolate + 2-Dehydropantoate (R01226, EC 2.1.2.11). Catalysed by 3-methyl-2-oxobutanoate hydroxymethyltransferase: panB (AABL52_19175).
3. 2-Dehydropantoate <=> (R)-Pantoate. (R)-Pantoate + NADP+ <=> 2-Dehydropantoate + NADPH + H+ (R02472, EC 1.1.1.169). Catalysed by 2-dehydropantoate 2-reductase: panE (AABL52_07890), panE (AABL52_17730).
4. New starting compound: L-Aspartate <=> beta-Alanine. L-Aspartate <=> beta-Alanine + CO2 (R00489, EC 4.1.1.11). Catalysed by aspartate 1-decarboxylase: panD (AABL52_19165).
5. (R)-Pantoate + beta-Alanine <=> Pantothenate. ATP + (R)-Pantoate + beta-Alanine <=> AMP + Diphosphate + Pantothenate (R02473, EC 6.3.2.1). Catalysed by pantoate--beta-alanine ligase: panC (AABL52_19170).

## Lysine biosynthesis, acetyl-DAP pathway, aspartate => lysine (module M00525, complete in this genome)
1. L-Aspartate <=> 4-Phospho-L-aspartate. Reaction R00480.
2. 4-Phospho-L-aspartate <=> L-Aspartate 4-semialdehyde. Reaction R02291.
3. L-Aspartate 4-semialdehyde <=> (2S,4S)-4-Hydroxy-2,3,4,5-tetrahydrodipicolinate. Reaction R10147.
4. (2S,4S)-4-Hydroxy-2,3,4,5-tetrahydrodipicolinate <=> 2,3,4,5-Tetrahydrodipicolinate. 2,3,4,5-Tetrahydrodipicolinate + NAD+ + H2O <=> (2S,4S)-4-Hydroxy-2,3,4,5-tetrahydrodipicolinate + NADH + H+ (R04198, EC 1.17.1.8). Catalysed by 4-hydroxy-tetrahydrodipicolinate reductase: dapB (AABL52_19210). Alternatively: 2,3,4,5-Tetrahydrodipicolinate + NADP+ + H2O <=> (2S,4S)-4-Hydroxy-2,3,4,5-tetrahydrodipicolinate + NADPH + H+ (R04199, EC 1.17.1.8). Catalysed by 4-hydroxy-tetrahydrodipicolinate reductase: dapB.
5. 2,3,4,5-Tetrahydrodipicolinate <=> N-Acetyl-L-2-amino-6-oxopimelate. 2,3,4,5-Tetrahydrodipicolinate + Acetyl-CoA + H2O <=> N-Acetyl-L-2-amino-6-oxopimelate + CoA (R04364, EC 2.3.1.89). Catalysed by tetrahydrodipicolinate N-acetyltransferase: dapD (AABL52_07575).
6. N-Acetyl-L-2-amino-6-oxopimelate <=> N6-Acetyl-LL-2,6-diaminoheptanedioate. Reaction R04467.
7. N6-Acetyl-LL-2,6-diaminoheptanedioate <=> LL-2,6-Diaminoheptanedioate. Reaction R02733.
8. LL-2,6-Diaminoheptanedioate <=> meso-2,6-Diaminoheptanedioate (R02735, EC 5.1.1.7). Catalysed by diaminopimelate epimerase: dapF (AABL52_02760).
9. meso-2,6-Diaminoheptanedioate <=> L-Lysine. meso-2,6-Diaminoheptanedioate <=> L-Lysine + CO2 (R00451, EC 4.1.1.20). Catalysed by diaminopimelate decarboxylase: lysA (AABL52_19770).

## Biotin biosynthesis, pimeloyl-ACP/CoA => biotin (module M00123, complete in this genome)
1. Pimeloyl-[acyl-carrier protein] <=> 8-Amino-7-oxononanoate. Pimeloyl-[acyl-carrier protein] + L-Alanine <=> 8-Amino-7-oxononanoate + Acyl-carrier protein + CO2 (R10124, EC 2.3.1.47). Catalysed by 8-amino-7-oxononanoate synthase: bioF (AABL52_06855).
2. New starting compound: Pimeloyl-CoA <=> 8-Amino-7-oxononanoate. Pimeloyl-CoA + L-Alanine <=> 8-Amino-7-oxononanoate + CoA + CO2 (R03210, EC 2.3.1.47). Catalysed by 8-amino-7-oxononanoate synthase: bioF.
3. 8-Amino-7-oxononanoate <=> 7,8-Diaminononanoate. S-Adenosyl-L-methionine + 8-Amino-7-oxononanoate <=> S-Adenosyl-4-methylthio-2-oxobutanoate + 7,8-Diaminononanoate (R03231, EC 2.6.1.62). Catalysed by adenosylmethionine---8-amino-7-oxononanoate aminotransferase: bioA (AABL52_06845).
4. 7,8-Diaminononanoate <=> Dethiobiotin. ATP + 7,8-Diaminononanoate + CO2 <=> ADP + Orthophosphate + Dethiobiotin (R03182, EC 6.3.3.3). Catalysed by dethiobiotin synthetase: bioD (AABL52_06850).
5. Dethiobiotin <=> Biotin. Dethiobiotin + Sulfur donor + 2 S-Adenosyl-L-methionine + 2 e- + 2 H+ <=> Biotin + 2 L-Methionine + 2 5'-Deoxyadenosine (R01078, EC 2.8.1.6). Catalysed by biotin synthase: bioB (AABL52_06870).
